AGORA2 Klebsiella pneumoniae subsp pneumoniae KPNIH9: Valine, leucine, and isoleucine metabolism
Organism: Klebsiella pneumoniae subsp pneumoniae KPNIH9
37 reactions and 53 genes.
Reactions are grouped by the subsystem they have in other AGORA2 strains.

- 2 isobutyryl-CoA(4-) + O2 → 2 2-Methylprop-2-enoyl-CoA + 2 H2O in the cytoplasm. acyl-CoA dehydrogenase (Isobutiryl-CoA) (EC 1.3.8.1), encoded by KPNIH9_RS12950 or KPNIH9_RS21210.
- L-2-aminoadipate(1-) + 3 ATP + L-cysteine + H2O + L-valine ⇌ 3 AMP + delta(L-2-Aminoadipyl)-L-cysteinyl-D-valine + 3 H+ + 3 Diphosphate in the cytoplasm. L-2-aminohexanedioate:L-cysteine:L-valine ligase (AMP-forming, valine-inverting), encoded by WP_002916600.1.
- L-leucine ⇌ (3R)-beta-Leucine in the cytoplasm. (2S)-alpha-Leucine 2,3-aminomutase, encoded by KPNIH9_RS26910 or WP_002893882.1.
- (R)-2,3-Dihydroxy-3-methylbutanoate → 3-methyl-2-oxobutanoate + H2O in the cytoplasm. dihydroxy-acid dehydratase (2,3-dihydroxy-3-methylbutanoate) (EC 4.2.1.9), encoded by 1094169.3.5311.peg.
- 3-Carboxy-3-hydroxy-4-methylpentanoate + CoA + H+ ⇌ 3-methyl-2-oxobutanoate + Acetyl-CoA + H2O in the cytoplasm. 3-methyl-2-oxobutanoate synthase (EC 2.3.3.13, 4.1.3.12), encoded by 1094169.3.1448.peg or 1094169.3.1672.peg.
- 2-Oxoglutarate + L-valine ⇌ 3-methyl-2-oxobutanoate + L-glutamate in the cytoplasm. Valine Transaminase (EC 2.6.1.42, 2.6.1.6), encoded by 1094169.3.5310_18.peg.
- Pyruvate + L-valine ⇌ 3-methyl-2-oxobutanoate + L-alanine in the cytoplasm. Valine-pyruvate aminotransferase, reversible (EC 2.6.1.66), encoded by 1094169.3.4511.peg.
- 2-Oxoglutarate + L-isoleucine ⇌ 3-methyl-2-oxopentanoate + L-glutamate in the cytoplasm. Isoleucine Transaminase (EC 2.6.1.42), encoded by 1094169.3.5310_18.peg.
- 3-methyl-2-oxopentanoate + CoA + NAD+ → 2-methylbutanoyl-CoA(4-) + CO2 + NADH in the cytoplasm. 2-oxoisovalerate dehydrogenase (acylating; 3-methyl-2-oxopentanoate) (EC 1.2.1.25), no gene assigned.
- 2 2-methylbutanoyl-CoA(4-) + O2 → 2 2-methylcrotonoyl-CoA(4-) + 2 H2O in the cytoplasm. (S)-2-methylbutanoyl-CoA:oxygen 2,3-oxidoreductase (EC 1.3.8.1), encoded by KPNIH9_RS21210 or KPNIH9_RS12950.
- 2-Oxoglutarate + L-leucine ⇌ 4-methyl-2-oxopentanoate + L-glutamate in the cytoplasm. Leucine Transaminase (EC 2.6.1.42, 2.6.1.6, 2.6.1.67), encoded by 1094169.3.5310_18.peg.
- 4-methyl-2-oxopentanoate + CoA + NAD+ ⇌ CO2 + Isovaleryl-CoA + NADH in the cytoplasm. 2-oxoisovalerate dehydrogenase (acylating; 4-methyl-2-oxopentaoate) (EC 1.2.1.25), no gene assigned.
- FAD + Isovaleryl-CoA ⇌ 3-methylbut-2-enoyl-CoA(4-) + FADH2 in the cytoplasm. 3-Methylbutanoyl-CoA:(acceptor) 2,3-oxidoreductase (EC 1.3.8.4), encoded by WP_004152018.1 or KPNIH9_RS22005 or KPNIH9_RS22015 or WP_004151338.1.
- 3-hydroxy-2-methylpropanoate + NAD+ → 2-methyl-3-oxopropanoate + H+ + NADH in the cytoplasm. 3 hydroxyisobutyrate dehydrogenase (EC 1.1.1.31), encoded by WP_004151610.1 or KPNIH9_RS26615 or KPNIH9_RS04915 or KPNIH9_RS09855 or WP_071526697.1 or WP_004151610.1.
- 2-methyl-3-oxopropanoate + CoA + NAD+ → CO2 + NADH + Propanoyl-CoA in the cytoplasm. methylmalonate-semialdehyde dehydrogenase (EC 1.2.1.27), encoded by KPNIH9_RS10755.
- D-erythro-3-Methylmalate + NAD+ → 2-Oxobutanoate + CO2 + NADH in the cytoplasm. (2R,3S)-3-methylmalate:NAD+ oxidoreductase, encoded by 1094169.3.1673.peg.
- 2-Oxobutanoate + Hydroxy ethyl Thiamin diphosphate ⇌ (S)-2-Aceto-2-hydroxybutanoate + Thiamine diphosphate in the cytoplasm. (S)-2-Aceto-2-hydroxybutanoate pyruvate-lyase (carboxylating) (EC 2.2.1.6), encoded by 1094169.3.1669_7.peg or 1094169.3.1670_6.peg or 1094169.3.2914_7.peg or 1094169.3.2915_6.peg or 1094169.3.5308_6.peg or 1094169.3.5309_7.peg.
- (S)-2-Aceto-2-hydroxybutanoate ⇌ (R)-3-Hydroxy-3-methyl-2-oxopentanoate in the cytoplasm. (S)-2-Aceto-2-hydroxybutanoate isomerase (EC 1.1.1.86, 5.4.99.3), encoded by KPNIH9_RS01550 or WP_002883178.1 or WP_002883178.1 or KPNIH9_RS01550.
- (R)-2,3-Dihydroxy-3-methylpentanoate + NADP+ ⇌ (R)-3-Hydroxy-3-methyl-2-oxopentanoate + H+ + NADPH in the cytoplasm. (R)-2,3-Dihydroxy-3-methylpentanoate:NADP+ oxidoreductase (EC 1.1.1.86), encoded by KPNIH9_RS01550 or WP_002883178.1 or WP_002883178.1 or KPNIH9_RS01550.
- (S)-2-Aceto-2-hydroxybutanoate + H+ + NADPH ⇌ (R)-2,3-Dihydroxy-3-methylpentanoate + NADP+ in the cytoplasm. ketol-acid reductoisomerase (2-Acetolactate) (EC 1.1.1.86), encoded by 1094169.3.5314.peg.
- (R)-2,3-Dihydroxy-3-methylpentanoate → 3-methyl-2-oxopentanoate + H2O in the cytoplasm. Dihydroxy-acid dehydratase (2,3-dihydroxy-3-methylpentanoate) (EC 4.2.1.9), encoded by 1094169.3.5311.peg.
- H+ + Pyruvate + Thiamine diphosphate → CO2 + Hydroxy ethyl Thiamin diphosphate in the cytoplasm. pyruvatethiamin diphosphate acetaldehydetransferase (EC 2.2.1.6), encoded by KPNIH9_RS26530 or ((KPNIH9_RS19400 or KPNIH9_RS13360 or KPNIH9_RS01580) and (KPNIH9_RS19405 or WP_002888536.1 or KPNIH9_RS13365 or KPNIH9_RS01575)) or KPNIH9_RS09880 or KPNIH9_RS19580 or WP_002915043.1 or WP_004151180.1 or KPNIH9_RS26530.
- (S)-2-Acetolactate + Thiamine diphosphate ⇌ Hydroxy ethyl Thiamin diphosphate + Pyruvate in the cytoplasm. 2-Acetolactate pyruvate-lyase (carboxylating) (EC 2.2.1.6), encoded by 1094169.3.1669_7.peg or 1094169.3.1670_6.peg or 1094169.3.2914_7.peg or 1094169.3.2915_6.peg or 1094169.3.5308_6.peg or 1094169.3.5309_7.peg.
- H+ + 2 Pyruvate → (S)-2-Acetolactate + CO2 in the cytoplasm. acetolactate synthase (EC 2.2.1.6), encoded by WP_002915043.1 or WP_004151180.1.
- (S)-2-Acetolactate ⇌ 2-Oxo-3-hydroxyisovalerate in the cytoplasm. (S)-2-Acetolactate isomerase (EC 5.4.99.3, 1.1.1.86), encoded by 1094169.3.5314.peg.
- (R)-2,3-Dihydroxy-3-methylbutanoate + NADP+ ⇌ 2-Oxo-3-hydroxyisovalerate + H+ + NADPH in the cytoplasm. ketol-acid reductoisomerase (2,3-dihydroxy-3-methylbutanoate) (EC 1.1.1.86), encoded by 1094169.3.5314.peg.
- (R)-2,3-Dihydroxy-3-methylbutanoate + NADP+ ⇌ (S)-2-Acetolactate + H+ + NADPH in the cytoplasm. ketol-acid reductoisomerase (2,3-dihydroxy-3-methylbutanoate) (EC 1.1.1.86), encoded by 1094169.3.5314.peg.
- S-Acetyldihydrolipoamide + Thiamine diphosphate → Hydroxy ethyl Thiamin diphosphate + lipoamide in the cytoplasm. Lipoamide synthase (EC 1.2.4.1), encoded by KPNIH9_RS19580.
- 3-Carboxy-2-hydroxy-4-methylpentanoate + NAD+ ⇌ 3-Carboxy-4-methyl-2-oxopentanoate + H+ + NADH in the cytoplasm. 3-isopropylmalate dehydrogenase (EC 1.1.1.85), encoded by 1094169.3.1673.peg.
- 3-Carboxy-4-methyl-2-oxopentanoate + H+ → 4-methyl-2-oxopentanoate + CO2 in the cytoplasm. 2-Oxo-4-methyl-3-carboxypentanoate decarboxylation (EC 1.1.1.85), no gene assigned.
- 3-Carboxy-2-hydroxy-4-methylpentanoate ⇌ 2-Isopropylmaleate + H2O in the cytoplasm. 3-isopropylmalate dehydratase (EC 4.2.1.33), encoded by 1094169.3.1674_15.peg or 1094169.3.1675_16.peg.
- 2-Isopropylmaleate + H2O ⇌ 3-Carboxy-3-hydroxy-4-methylpentanoate in the cytoplasm. 2-isopropylmalate hydratase (EC 4.2.1.33), encoded by 1094169.3.1674_15.peg or 1094169.3.1675_16.peg.
- 2-methylacetoacetyl-CoA(4-) + CoA → Acetyl-CoA + Propanoyl-CoA in the cytoplasm. 2-Methylacetyl-CoA thiolase (EC 2.3.1.16), encoded by KPNIH9_RS17195 or KPNIH9_RS09850 or KPNIH9_RS04910 or KPNIH9_RS26610 or WP_004151639.1 or KPNIH9_RS11690.
- L-erythro-3-Methylmalyl-CoA ⇌ H2O + H+ + Mesaconyl-CoA in the cytoplasm. (2R,3S)-2-methylmalyl-CoA hydro-lyase (2-methylfumaryl-CoA-forming), encoded by KPNIH9_RS26615 or KPNIH9_RS04915.
- CoA + NAD+ + Propanal → H+ + NADH + Propanoyl-CoA in the cytoplasm. methylmalonate-semialdehyde dehydrogenase (propanol) (EC 1.2.1.27), encoded by KPNIH9_RS17460.
- CoA + 3-oxopropanoate + NAD+ → Acetyl-CoA + CO2 + NADH in the cytoplasm. methylmalonate-semialdehyde dehydrogenase (malonic semialdehyde) (EC 1.2.1.27), encoded by KPNIH9_RS10755.
- Acetoacetate + Succinyl-CoA → Acetoacetyl-CoA + Succinate in the cytoplasm. 3-oxoacid CoA-transferase (Succinyl-CoA: acetoacetate) (EC 2.8.3.5), encoded by KPNIH9_RS09845 or KPNIH9_RS09840.

Genes: KPNIH9_RS01550, WP_002883178.1, 1094169.3.1448.peg, 1094169.3.1672.peg, 1094169.3.1669_7.peg, 1094169.3.1670_6.peg, 1094169.3.2914_7.peg, 1094169.3.2915_6.peg, 1094169.3.5308_6.peg, 1094169.3.5309_7.peg, WP_002915043.1, WP_004151180.1, KPNIH9_RS26530, KPNIH9_RS19400, KPNIH9_RS13360, KPNIH9_RS01580, KPNIH9_RS19405, WP_002888536.1, KPNIH9_RS13365, KPNIH9_RS01575, KPNIH9_RS09880, KPNIH9_RS19580, KPNIH9_RS21210, KPNIH9_RS12950, WP_004152018.1, KPNIH9_RS22005, KPNIH9_RS22015, WP_004151338.1, WP_002916600.1, 1094169.3.5314.peg, KPNIH9_RS26910, WP_002893882.1, 1094169.3.5311.peg, WP_004151610.1, KPNIH9_RS26615, KPNIH9_RS04915, KPNIH9_RS09855, WP_071526697.1, 1094169.3.5310_18.peg, 1094169.3.1673.peg, 1094169.3.1674_15.peg, 1094169.3.1675_16.peg, KPNIH9_RS17195, KPNIH9_RS09850, KPNIH9_RS04910, KPNIH9_RS26610, WP_004151639.1, KPNIH9_RS11690, KPNIH9_RS10755, KPNIH9_RS17460, KPNIH9_RS09845, KPNIH9_RS09840, 1094169.3.4511.peg